16bestgem Ectocarpus sp6 SP: palmitoleate biosynthesis I (from (5Z)-dodec-5-enoate)
Organism: Ectocarpus
9 reactions and 17 genes.

1. RXN-10654
   a (5Z)-dodec-5-enoyl-[acp] + a malonyl-[acp] + H+ → a (7Z)-3-oxotetradec-7-enoyl-[acp] + a soluble [acyl-carrier protein] + CO2  (cytosol)
   Genes: (Ecto_sp6_S_contig3_9066_1) or (Ecto_sp6_S_contig97_18697_1) or (Ecto_sp6_S_contig12_2046_1) or (Ecto_sp6_S_contig3_9066_1 and Ecto_sp6_S_contig12_2046_1) or (Ecto_sp6_S_contig12_2052_1)

2. RXN-10655
   a (7Z)-3-oxotetradec-7-enoyl-[acp] + NADPH + H+ → a (3R,7Z)-3-hydroxytetradec-7-enoyl-[acp] + NADP+  (cytosol)
   Genes: (Ecto_sp6_S_contig4_11548_1) or (Ecto_sp6_S_contig134_3219_1) or (Ecto_sp6_S_contig18_5224_1) or (Ecto_sp6_S_contig48_12848_1) or (Ecto_sp6_S_contig4_11235_1) or (Ecto_sp6_S_contig1_299_1)

3. RXN-10656
   a (3R,7Z)-3-hydroxytetradec-7-enoyl-[acp] → a (2E,7Z)-tetradeca-2,7-dienoyl-[acp] + H2O  (cytosol)
   Genes: Ecto_sp6_S_contig16_4422_1

4. RXN-10657
   a (2E,7Z)-tetradeca-2,7-dienoyl-[acp] + NADH + H+ → a (7Z)-tetradec-7-enoyl-[acp] + NAD+  (cytosol)
   Genes: (Ecto_sp6_S_contig51_13622_1) or (Ecto_sp6_S_contig3_8965_1) or (Ecto_sp6_S_contig75_16644_1)

5. RXN-10658
   a (7Z)-tetradec-7-enoyl-[acp] + a malonyl-[acp] + H+ → a (9Z)-3-oxohexadec-9-enoyl-[acp] + a soluble [acyl-carrier protein] + CO2  (cytosol)
   Genes: (Ecto_sp6_S_contig3_9066_1) or (Ecto_sp6_S_contig12_2046_1) or (Ecto_sp6_S_contig97_18697_1) or (Ecto_sp6_S_contig3_9066_1 and Ecto_sp6_S_contig12_2046_1) or (Ecto_sp6_S_contig12_2052_1)

6. RXN-10659
   a (9Z)-3-oxohexadec-9-enoyl-[acp] + NADPH + H+ → a (3R,9Z)-3-hydroxyhexadec-9-enoyl-[acp] + NADP+  (cytosol)
   Genes: (Ecto_sp6_S_contig4_11548_1) or (Ecto_sp6_S_contig134_3219_1) or (Ecto_sp6_S_contig18_5224_1) or (Ecto_sp6_S_contig48_12848_1) or (Ecto_sp6_S_contig4_11235_1) or (Ecto_sp6_S_contig1_299_1)

7. RXN-10660
   a (3R,9Z)-3-hydroxyhexadec-9-enoyl-[acp] → a (2E,9Z)-hexadeca-2,9-dienoyl-[acp] + H2O  (cytosol)
   Genes: Ecto_sp6_S_contig16_4422_1

8. RXN-10661
   NADH + a (2E,9Z)-hexadeca-2,9-dienoyl-[acp] + H+ → a palmitoleoyl-[acp] + NAD+  (cytosol)
   Genes: (Ecto_sp6_S_contig51_13622_1) or (Ecto_sp6_S_contig3_8965_1) or (Ecto_sp6_S_contig75_16644_1)

9. myristoyl-[acyl-carrier-protein] hydrolase (RXN-9550)
   a palmitoleoyl-[acp] + H2O → H+ + palmitoleate + a soluble [acyl-carrier protein]  (cytosol)
   Genes: (Ecto_sp6_S_contig78_16844_1) or (Ecto_sp6_S_contig19_5505_1) or (Ecto_sp6_S_contig78_16844_1 and Ecto_sp6_S_contig43_12242_1) or (Ecto_sp6_S_contig43_12242_1)